One subsystem of 411484.0 (lanl/friendlyNets), a genome-scale metabolic model of Clostridium sp. SS2/1: 17 reactions and 20 genes.
The model file names no subsystems; reactions are grouped by the subsystem or pathway that their identifiers have in BiGG, VMH, KEGG or MetaCyc, so a group may be only a fragment of its pathway.

reaction | equation | compartment | EC | gene rule | PMID
NAD+ phosphohydrolase | H2O + NAD => AMP + 2 H+ + Nicotinamide ribonucleotide | cytosol | 3.6.1.22, 3.6.1.9 | WP_268063111.1 | -
Nicotinamide ribonucleotide phosphohydrolase | Nicotinamide ribonucleotide + H2O => N-Ribosylnicotinamide + Phosphate | cytosol | 3.1.3.5 | WP_268061790.1 or WP_268061500.1 or WP_268059544.1 or WP_268062445.1 | -
N-Ribosylnicotinamide:orthophosphate ribosyltransferase | Phosphate + N-Ribosylnicotinamide <=> H+ + Nicotinamide + Ribose 1-phosphate | cytosol | 2.4.2.1 | WP_268062744.1 or WP_268062486.1 or WP_268062744.1 | -
nicotinamide-D-ribonucleotide:diphosphate phospho-alpha-D-ribosyltransferase | PPi + Nicotinamide ribonucleotide <=> Nicotinamide + PRPP | cytosol | 2.4.2.12 | WP_268062574.1 | -
Nicotinate-nucleotide:pyrophosphate phosphoribosyltransferase (carboxylating) | H+ + PRPP + Quinolinate => CO2 + PPi + Nicotinate ribonucleotide | cytosol | 2.4.2.19 | WP_268059620.1 | -
Nicotinate D-ribonucleotide phosphohydrolase | Nicotinate ribonucleotide + H2O => Nicotinate D-ribonucleoside + Phosphate | cytosol | 3.1.3.5 | WP_268061790.1 or WP_268061500.1 or WP_268059544.1 or WP_268062445.1 | -
Nicotinate D-ribonucleoside:orthophosphate ribosyltransferase | Phosphate + Nicotinate D-ribonucleoside <=> H+ + Niacin + Ribose 1-phosphate | cytosol | 2.4.2.1 | WP_268062486.1 or WP_268062744.1 | -
nicotinic acid mononucleotide pyrophosphorylase | H2O + ATP + PRPP + Niacin => ADP + Phosphate + PPi + H+ + Nicotinate ribonucleotide | cytosol | 2.4.2.11, 6.3.4.21 | WP_268060052.1 | -
Nicotinamide-D-ribonucleotide amidohydrolase | H2O + Nicotinamide ribonucleotide <=> NH3 + Nicotinate ribonucleotide | cytosol | 3.5.1.42 | WP_268060546.1 | -
ATP:nicotinamide-nucleotide adenylyltransferase | ATP + Nicotinate ribonucleotide <=> Deamido-NAD + PPi | cytosol | 2.7.7.1, 2.7.7.18 | WP_268062162.1 | -
deamido-NAD+:ammonia ligase (AMP-forming) | ATP + NH3 + Deamido-NAD => NAD + PPi + AMP + 2 H+ | cytosol | 6.3.1.5, 6.3.5.1 | WP_268062927.1 or WP_268062565.1 or WP_268062188.1 or WP_268062958.1 | -
Nicotinate D-ribonucleotide:diphosphate phosphoribosyltransferase | PPi + Nicotinate ribonucleotide <=> PRPP + Niacin | cytosol | 2.4.2.11 | WP_268060052.1 | -
Nicotinamide amidohydrolase | H2O + Nicotinamide => Niacin + NH3 | cytosol | 3.5.1.19, 3.5.1.4 | WP_268062564.1 | -
ATP:nicotinamide-nucleotide adenylyltransferase | ATP + Nicotinamide ribonucleotide => NAD + PPi | cytosol | 2.7.7.1, 2.7.7.18 | WP_268062162.1 | -
ATP:NAD+ 2'-phosphotransferase | ATP + NAD => NADP + ADP + H+ | cytosol | 2.7.1.23 | WP_268062407.1 | -
L-aspartate:oxygen oxidoreductase | O2 + L-Aspartate => H2O2 + H+ + Iminoaspartate | cytosol | 1.4.3.16 | WP_268059621.1 | -
glycerone phosphate:iminosuccinate alkyltransferase (cyclizing) | Glycerone-phosphate + Iminoaspartate => Quinolinate + 2 H2O + Phosphate | cytosol | 2.5.1.72 | WP_268059622.1 | -

Subsystem: Nicotinate and nicotinamide metabolism